One subsystem of Lreu_100_23 (Lactobacillus_reuteri_MM41A_GEM), a genome-scale metabolic model of Limosilactobacillus reuteri: 3 reactions and 6 genes.
The model file names no subsystems; reactions are grouped by the subsystem or pathway that their identifiers have in BiGG, VMH, KEGG or MetaCyc, so a group may be only a fragment of its pathway.

1. Aldose reductase (methylglyoxal), EC 1.1.1.-
   H+ + Methylglyoxal + NADPH => Acetol cytosol + NADP+  (cytosol)
   Genes: (LREU23DRAFT_RS02140 or LREU23DRAFT_RS05275 or b0207_missing or b3001_missing) or LREU23DRAFT_RS05000
   Rhea 27986, 27987; KEGG R02528; MetaNetX MNXR95788

2. Aldose reductase (methylglyoxal) (nadh)
   H+ + Methylglyoxal + NADH => Acetol cytosol + NAD+  (cytosol)
   Genes: LREU23DRAFT_RS01865

3. D-Lactaldehyde:NAD+ 1-oxidoreductase, EC 1.1.1.78, 1.1.1.79
   H+ + Methylglyoxal + NADH => D-Lactaldehyde + NAD+  (cytosol)
   Genes: LREU23DRAFT_RS05000
   Rhea 24528, 24529; KEGG R02527; MetaNetX MNXR101008

Subsystem: Methylglyoxal Metabolism